One subsystem of iJO1366 (dn8-bit/Muacc), a genome-scale metabolic model of Escherichia coli str. K-12 substr. MG1655: 9 reactions and 12 genes.

1. L-asparaginase, EC 3.5.1.1
   H2O + L-Asparagine => L-Aspartate + Ammonium  (periplasm)
   Genes: ansB [b2957]

2. L-alanine transaminase, EC 2.6.1.2
   2-Oxoglutarate + L-Alanine <=> Pyruvate + L-Glutamate  (cytoplasm)
   Genes: alaA [b2290] or alaC [b2379]

3. aspartate transaminase, EC 2.6.1.1
   L-Aspartate + 2-Oxoglutarate <=> Oxaloacetate + L-Glutamate  (cytoplasm)
   Genes: aspC [b0928]

4. alanine racemase, EC 5.1.1.1
   L-Alanine <=> D-Alanine  (cytoplasm)
   Genes: dadX [b1190] or alr [b4053]

5. D-Amino acid dehydrogenase, EC 1.4.99.1
   D-Alanine + H2O + FAD => FADH2 + Pyruvate + Ammonium  (cytoplasm)
   Genes: dadA [b1189]

6. L-asparaginase, EC 3.5.1.1
   L-Asparagine + H2O => Ammonium + L-Aspartate  (cytoplasm)
   Genes: ansA [b1767] or iaaA [b0828]

7. L-aspartase, EC 4.3.1.1
   L-Aspartate => Fumarate + Ammonium  (cytoplasm)
   Genes: aspA [b4139]

8. asparagine synthetase, EC 6.3.1.1
   ATP + Ammonium + L-Aspartate => AMP + Diphosphate + H+ + L-Asparagine  (cytoplasm)
   Genes: asnA [b3744]

9. asparagine synthase (glutamine-hydrolysing), EC 6.3.5.4
   ATP + L-Aspartate + H2O + L-Glutamine => AMP + Diphosphate + H+ + L-Asparagine + L-Glutamate  (cytoplasm)
   Genes: asnB [b0674]

Subsystem: Alanine and Aspartate Metabolism